Model Exported from COBRA Toolbox (emilpaulitz/PCM): Lightreactions
Organism: Arabidopsis thaliana
7 reactions and 78 genes.

1. ATP phosphohydrolase (NGAM_h), EC 3.6.1.5, 3.6.1.8, 3.6.1.15, 3.6.1.-, 7.1.2.2
   H2O, water + Adenosine 5-triphosphate → Adenosine 5-diphosphate + Orthophosphate + H+, proton  (chloroplast)
   Genes: FNR2 [At1g20020] and lcl_NC_056003.1_prot_XP_042440412.1_273

2. ATPase_h, EC 3.6.3.14
   Adenosine 5-diphosphate [chloroplast] + Orthophosphate [chloroplast] + 4 H+, proton [thylakoidLumen] ⇌ H2O, water [chloroplast] + Adenosine 5-triphosphate [chloroplast] + 3 H+, proton [chloroplast]
   Genes: (atpA_GeneID:41826133_ATP_synthase_CF1_alpha_subunit or lcl_NC_055996.1_prot_XP_042401203.1_2927 or lcl_NC_056007.1_prot_XP_042448730.1_766 or lcl_NC_056007.1_prot_XP_042450691.1_694) and atpF [AtCg00130] and atpH_GeneID:41826135_ATP_synthase_CF0_subunit_III and (atpI_GeneID:41826136_ATP_synthase_CF0_subunit_IV or lcl_NC_056007.1_prot_XP_042449822.1_695 or lcl_NC_056007.1_prot_XP_042450353.1_767) and atpE_GeneID:41826168_ATP_synthase_CF1_epsilon_subunit and (atpB_GeneID:41826169_ATP_synthase_CF1_beta_subunit or lcl_NC_055998.1_prot_XP_042412605.1_2135 or lcl_NC_056007.1_prot_XP_042448336.1_689)
   Rhea 13065, 13066; KEGG R00086; MetaNetX MNXR153054

3. photosystem II (PSII_h), EC 1.10.3.9
   2 H2O, water [chloroplast] + 4 H+, proton [chloroplast] + 4 Photon [chloroplast] + 2 Plastoquinone-9 [chloroplast] → O2, oxygen [chloroplast] + 2 Plastoquinol-9 [chloroplast] + 4 H+, proton [thylakoidLumen]
   Genes: ((lcl_NC_056007.1_prot_XP_042448949.1_692 or psbA_GeneID:41826257_photosystem_II_protein_D1) and psbK_GeneID:41826128_photosystem_II_protein_K and psbI_GeneID:41826129_photosystem_II_protein_I and psbM_GeneID:41826143_photosystem_II_protein_M and psbD_GeneID:41826148_photosystem_II_protein_D2 and psbC_GeneID:41826149_photosystem_II_CP43_chlorophyll_apoprotein and psbZ_GeneID:41826151_photosystem_II_reaction_center_Z_protein and psbJ_GeneID:41826176_photosystem_II_protein_J and psbL_GeneID:41826177_photosystem_II_protein_L and psbF_GeneID:41826178_photosystem_II_cytochrome_b559_beta_subunit and psbE_GeneID:41826179_photosystem_II_cytochrome_b559_alpha_subunit and psbB_GeneID:41826191_photosystem_II_CP47_chlorophyll_apoprotein and psbT_GeneID:41826192_photosystem_II_protein_T and psbN_GeneID:41826193_photosystem_II_protein_N and psbH_GeneID:41826194_photosystem_II_phosphoprotein and PSBP-1 [At1g06680] and NPQ4 [At1g44575] and PSBY [At1g67740] and PSBR [At1g79040] and PSBX [At2g06520] and PSBW [At2g30570] and PSBTN [At3g21055] and (lcl_NC_056000.1_prot_XP_042424403.1_435 or lcl_NC_056001.1_prot_XP_042428801.1_281) and PSBQ-2 [At4g05180]) or ((lcl_NC_056007.1_prot_XP_042448949.1_692 or psbA_GeneID:41826257_photosystem_II_protein_D1) and psbK_GeneID:41826128_photosystem_II_protein_K and psbI_GeneID:41826129_photosystem_II_protein_I and psbM_GeneID:41826143_photosystem_II_protein_M and psbD_GeneID:41826148_photosystem_II_protein_D2 and psbC_GeneID:41826149_photosystem_II_CP43_chlorophyll_apoprotein and psbZ_GeneID:41826151_photosystem_II_reaction_center_Z_protein and psbJ_GeneID:41826176_photosystem_II_protein_J and psbL_GeneID:41826177_photosystem_II_protein_L and psbF_GeneID:41826178_photosystem_II_cytochrome_b559_beta_subunit and psbE_GeneID:41826179_photosystem_II_cytochrome_b559_alpha_subunit and psbB_GeneID:41826191_photosystem_II_CP47_chlorophyll_apoprotein and psbT_GeneID:41826192_photosystem_II_protein_T and psbN_GeneID:41826193_photosystem_II_protein_N and psbH_GeneID:41826194_photosystem_II_phosphoprotein and PSBP-1 [At1g06680] and NPQ4 [At1g44575] and PSBY [At1g67740] and PSBR [At1g79040] and PSBX [At2g06520] and PSBW [At2g30570] and PSBTN [At3g21055] and (lcl_NC_056000.1_prot_XP_042424403.1_435 or lcl_NC_056001.1_prot_XP_042428801.1_281) and PSBQA [At4g21280]) or ((lcl_NC_056007.1_prot_XP_042448949.1_692 or psbA_GeneID:41826257_photosystem_II_protein_D1) and psbK_GeneID:41826128_photosystem_II_protein_K and psbI_GeneID:41826129_photosystem_II_protein_I and psbM_GeneID:41826143_photosystem_II_protein_M and psbD_GeneID:41826148_photosystem_II_protein_D2 and psbC_GeneID:41826149_photosystem_II_CP43_chlorophyll_apoprotein and psbZ_GeneID:41826151_photosystem_II_reaction_center_Z_protein and psbJ_GeneID:41826176_photosystem_II_protein_J and psbL_GeneID:41826177_photosystem_II_protein_L and psbF_GeneID:41826178_photosystem_II_cytochrome_b559_beta_subunit and psbE_GeneID:41826179_photosystem_II_cytochrome_b559_alpha_subunit and psbB_GeneID:41826191_photosystem_II_CP47_chlorophyll_apoprotein and psbT_GeneID:41826192_photosystem_II_protein_T and psbN_GeneID:41826193_photosystem_II_protein_N and psbH_GeneID:41826194_photosystem_II_phosphoprotein and PSBP-1 [At1g06680] and NPQ4 [At1g44575] and PSBY [At1g67740] and PSBR [At1g79040] and PSBX [At2g06520] and PSBW [At2g30570] and PSBTN [At3g21055] and PSBQ-2 [At4g05180] and PSBO1 [At5g66570]) or ((lcl_NC_056007.1_prot_XP_042448949.1_692 or psbA_GeneID:41826257_photosystem_II_protein_D1) and psbK_GeneID:41826128_photosystem_II_protein_K and psbI_GeneID:41826129_photosystem_II_protein_I and psbM_GeneID:41826143_photosystem_II_protein_M and psbD_GeneID:41826148_photosystem_II_protein_D2 and psbC_GeneID:41826149_photosystem_II_CP43_chlorophyll_apoprotein and psbZ_GeneID:41826151_photosystem_II_reaction_center_Z_protein and psbJ_GeneID:41826176_photosystem_II_protein_J and psbL_GeneID:41826177_photosystem_II_protein_L and psbF_GeneID:41826178_photosystem_II_cytochrome_b559_beta_subunit and psbE_GeneID:41826179_photosystem_II_cytochrome_b559_alpha_subunit and psbB_GeneID:41826191_photosystem_II_CP47_chlorophyll_apoprotein and psbT_GeneID:41826192_photosystem_II_protein_T and psbN_GeneID:41826193_photosystem_II_protein_N and psbH_GeneID:41826194_photosystem_II_phosphoprotein and PSBP-1 [At1g06680] and NPQ4 [At1g44575] and PSBY [At1g67740] and PSBR [At1g79040] and PSBX [At2g06520] and PSBW [At2g30570] and PSBTN [At3g21055] and PSBQA [At4g21280] and PSBO1 [At5g66570])
   KEGG R09503; MetaNetX MNXR112923

4. Plastoquinol:oxidized-plastocyanin oxidoreductase (R08409), EC 7.1.1.6
   2 H+, proton [chloroplast] + 2 Oxidized plastocyanin [chloroplast] + Plastoquinol-9 [chloroplast] → 2 Reduced plastocyanin [chloroplast] + Plastoquinone-9 [chloroplast] + 4 H+, proton [thylakoidLumen]
   KEGG R08409

5. photosystem I (PSI_h), EC 1.97.1.12
   Oxidized ferredoxin + Photon + Reduced plastocyanin → Reduced ferredoxin + Oxidized plastocyanin  (chloroplast)
   Genes: ((lcl_NC_056001.1_prot_XP_042429319.1_4967 or psaB_GeneID:41826155_photosystem_I_P700_apoprotein_A2) and (lcl_NC_056001.1_prot_XP_042429317.1_4968 or lcl_NC_056007.1_prot_XP_042449262.1_691 or psaA_GeneID:41826156_photosystem_I_P700_apoprotein_A1) and psaI_GeneID:41826172_photosystem_I_subunit_VIII and psaJ_GeneID:41826184_photosystem_I_subunit_IX and psaC_GeneID:41826230_photosystem_I_subunit_VII and (lcl_NC_055988.1_prot_XP_042457728.1_2516 or lcl_NC_055989.1_prot_XP_042463076.1_2545) and PSAO [At1g08380] and PSAK [At1g30380] and (lcl_NC_056004.1_prot_XP_042442396.1_203 or lcl_NC_056005.1_prot_XP_042444549.1_166) and PSAH2 [At1g52230] and PSAG [At1g55670] and PSAE-2 [At2g20260] and PSI-P [At2g46820] and PSAL [At4g12800] and PSAN [At5g64040]) or ((lcl_NC_056001.1_prot_XP_042429319.1_4967 or psaB_GeneID:41826155_photosystem_I_P700_apoprotein_A2) and (lcl_NC_056001.1_prot_XP_042429317.1_4968 or lcl_NC_056007.1_prot_XP_042449262.1_691 or psaA_GeneID:41826156_photosystem_I_P700_apoprotein_A1) and psaI_GeneID:41826172_photosystem_I_subunit_VIII and psaJ_GeneID:41826184_photosystem_I_subunit_IX and psaC_GeneID:41826230_photosystem_I_subunit_VII and (lcl_NC_055988.1_prot_XP_042457728.1_2516 or lcl_NC_055989.1_prot_XP_042463076.1_2545) and PSAO [At1g08380] and PSAK [At1g30380] and (lcl_NC_056004.1_prot_XP_042442396.1_203 or lcl_NC_056005.1_prot_XP_042444549.1_166) and PSAG [At1g55670] and PSAE-2 [At2g20260] and PSI-P [At2g46820] and PSAH-1 [At3g16140] and PSAL [At4g12800] and PSAN [At5g64040]) or ((lcl_NC_056001.1_prot_XP_042429319.1_4967 or psaB_GeneID:41826155_photosystem_I_P700_apoprotein_A2) and (lcl_NC_056001.1_prot_XP_042429317.1_4968 or lcl_NC_056007.1_prot_XP_042449262.1_691 or psaA_GeneID:41826156_photosystem_I_P700_apoprotein_A1) and psaI_GeneID:41826172_photosystem_I_subunit_VIII and psaJ_GeneID:41826184_photosystem_I_subunit_IX and psaC_GeneID:41826230_photosystem_I_subunit_VII and (lcl_NC_055988.1_prot_XP_042457728.1_2516 or lcl_NC_055989.1_prot_XP_042463076.1_2545) and PSAO [At1g08380] and PSAK [At1g30380] and (lcl_NC_056004.1_prot_XP_042442396.1_203 or lcl_NC_056005.1_prot_XP_042444549.1_166) and PSAH2 [At1g52230] and PSAG [At1g55670] and PSI-P [At2g46820] and PSAL [At4g12800] and PSAE-1 [At4g28750] and PSAN [At5g64040]) or ((lcl_NC_056001.1_prot_XP_042429319.1_4967 or psaB_GeneID:41826155_photosystem_I_P700_apoprotein_A2) and (lcl_NC_056001.1_prot_XP_042429317.1_4968 or lcl_NC_056007.1_prot_XP_042449262.1_691 or psaA_GeneID:41826156_photosystem_I_P700_apoprotein_A1) and psaI_GeneID:41826172_photosystem_I_subunit_VIII and psaJ_GeneID:41826184_photosystem_I_subunit_IX and psaC_GeneID:41826230_photosystem_I_subunit_VII and PSAO [At1g08380] and PSAK [At1g30380] and (lcl_NC_056004.1_prot_XP_042442396.1_203 or lcl_NC_056005.1_prot_XP_042444549.1_166) and PSAH2 [At1g52230] and PSAG [At1g55670] and PSAE-2 [At2g20260] and PSI-P [At2g46820] and (lcl_NC_055988.1_prot_XP_042457728.1_2516 or lcl_NC_055989.1_prot_XP_042463076.1_2545) and PSAL [At4g12800] and PSAN [At5g64040]) or ((lcl_NC_056001.1_prot_XP_042429319.1_4967 or psaB_GeneID:41826155_photosystem_I_P700_apoprotein_A2) and (lcl_NC_056001.1_prot_XP_042429317.1_4968 or lcl_NC_056007.1_prot_XP_042449262.1_691 or psaA_GeneID:41826156_photosystem_I_P700_apoprotein_A1) and psaI_GeneID:41826172_photosystem_I_subunit_VIII and psaJ_GeneID:41826184_photosystem_I_subunit_IX and psaC_GeneID:41826230_photosystem_I_subunit_VII and (lcl_NC_055988.1_prot_XP_042457728.1_2516 or lcl_NC_055989.1_prot_XP_042463076.1_2545) and PSAO [At1g08380] and PSAK [At1g30380] and (lcl_NC_056004.1_prot_XP_042442396.1_203 or lcl_NC_056005.1_prot_XP_042444549.1_166) and PSAG [At1g55670] and PSI-P [At2g46820] and PSAH-1 [At3g16140] and PSAL [At4g12800] and PSAE-1 [At4g28750] and PSAN [At5g64040]) or ((lcl_NC_056001.1_prot_XP_042429319.1_4967 or psaB_GeneID:41826155_photosystem_I_P700_apoprotein_A2) and (lcl_NC_056001.1_prot_XP_042429317.1_4968 or lcl_NC_056007.1_prot_XP_042449262.1_691 or psaA_GeneID:41826156_photosystem_I_P700_apoprotein_A1) and psaI_GeneID:41826172_photosystem_I_subunit_VIII and psaJ_GeneID:41826184_photosystem_I_subunit_IX and psaC_GeneID:41826230_photosystem_I_subunit_VII and PSAO [At1g08380] and PSAK [At1g30380] and (lcl_NC_056004.1_prot_XP_042442396.1_203 or lcl_NC_056005.1_prot_XP_042444549.1_166) and PSAG [At1g55670] and PSAE-2 [At2g20260] and PSI-P [At2g46820] and PSAH-1 [At3g16140] and (lcl_NC_055988.1_prot_XP_042457728.1_2516 or lcl_NC_055989.1_prot_XP_042463076.1_2545) and PSAL [At4g12800] and PSAN [At5g64040]) or ((lcl_NC_056001.1_prot_XP_042429319.1_4967 or psaB_GeneID:41826155_photosystem_I_P700_apoprotein_A2) and (lcl_NC_056001.1_prot_XP_042429317.1_4968 or lcl_NC_056007.1_prot_XP_042449262.1_691 or psaA_GeneID:41826156_photosystem_I_P700_apoprotein_A1) and psaI_GeneID:41826172_photosystem_I_subunit_VIII and psaJ_GeneID:41826184_photosystem_I_subunit_IX and psaC_GeneID:41826230_photosystem_I_subunit_VII and PSAO [At1g08380] and PSAK [At1g30380] and (lcl_NC_056004.1_prot_XP_042442396.1_203 or lcl_NC_056005.1_prot_XP_042444549.1_166) and PSAH2 [At1g52230] and PSAG [At1g55670] and PSI-P [At2g46820] and (lcl_NC_055988.1_prot_XP_042457728.1_2516 or lcl_NC_055989.1_prot_XP_042463076.1_2545) and PSAL [At4g12800] and PSAE-1 [At4g28750] and PSAN [At5g64040]) or ((lcl_NC_056001.1_prot_XP_042429319.1_4967 or psaB_GeneID:41826155_photosystem_I_P700_apoprotein_A2) and (lcl_NC_056001.1_prot_XP_042429317.1_4968 or lcl_NC_056007.1_prot_XP_042449262.1_691 or psaA_GeneID:41826156_photosystem_I_P700_apoprotein_A1) and psaI_GeneID:41826172_photosystem_I_subunit_VIII and psaJ_GeneID:41826184_photosystem_I_subunit_IX and psaC_GeneID:41826230_photosystem_I_subunit_VII and PSAO [At1g08380] and PSAK [At1g30380] and (lcl_NC_056004.1_prot_XP_042442396.1_203 or lcl_NC_056005.1_prot_XP_042444549.1_166) and PSAG [At1g55670] and PSI-P [At2g46820] and PSAH-1 [At3g16140] and (lcl_NC_055988.1_prot_XP_042457728.1_2516 or lcl_NC_055989.1_prot_XP_042463076.1_2545) and PSAL [At4g12800] and PSAE-1 [At4g28750] and PSAN [At5g64040])
   KEGG R09542; MetaNetX MNXR112961

6. Ferredoxin:NADP+ oxidoreductase (R01195), EC 1.18.1.2
   Nicotinamide adenine dinucleotide phosphate + H+, proton + 2 Reduced ferredoxin ⇌ Nicotinamide adenine dinucleotide phosphate - reduced + 2 Oxidized ferredoxin  (chloroplast)
   Genes: FNR2 [At1g20020] and lcl_NC_056003.1_prot_XP_042440412.1_273
   KEGG R01195; MetaNetX MNXR99609

7. ferredoxin---quinone oxidoreductase (H+-translocating); NDH-1L complex; 7.1.1.10 (NDH_h), EC 7.1.1.-
   6 H+, proton [chloroplast] + 2 Reduced ferredoxin [chloroplast] + Plastoquinone-9 [chloroplast] → 2 Oxidized ferredoxin [chloroplast] + Plastoquinol-9 [chloroplast] + 4 H+, proton [thylakoidLumen]
   Genes: lcl_NC_055990.1_prot_XP_042467339.1_1981 or lcl_NC_055991.1_prot_XP_042472284.1_2242 or lcl_NC_055992.1_prot_XP_042378940.1_4602 or lcl_NC_056006.1_prot_XP_042447288.1_630 or ndhA_GeneID:41826234_NADH or ndhB_GeneID:41826213_NADH or ndhB_GeneID:41826248_NADH or ndhC_GeneID:41826165_NADH or ndhE_GeneID:41826231_NADH or ndhH_GeneID:41826235_NADH or ndhI_GeneID:41826233_NADH or ndhJ_GeneID:41826163_NADH or ndhK_GeneID:41826164_NADH
   Note: 10.7554/eLife.49305